Microbial metabolism in diverse environments - Rhizobium etli CFN 42 (part 2 of 2)
KEGG pathway ret01120
Organism: Rhizobium etli CFN 42 (Prokaryotes > Bacteria > Alphaproteobacteria > Rhizobium)
The steps and any description are KEGG's general ones. This genome's genes are matched to them by orthology.

Further reactions
* D-Ribose 5-phosphate <=> 5-Phospho-alpha-D-ribose 1-diphosphate. ATP + D-Ribose 5-phosphate <=> AMP + 5-Phospho-alpha-D-ribose 1-diphosphate (R01049, EC 2.7.6.1). Catalysed by ribose-phosphate pyrophosphokinase: prsAch (RHE_CH03023).
* L-Lysine <=> N6-Hydroxy-L-lysine. L-Lysine + Oxygen + NADPH + H+ <=> N6-Hydroxy-L-lysine + NADP+ + H2O (R00448, EC 1.14.13.59). Catalysed by lysine N6-hydroxylase: vbsO (RHE_PF00456).
* N6-Hydroxy-L-lysine <=> N6-Acetyl-N6-hydroxy-L-lysine. Acetyl-CoA + N6-Hydroxy-L-lysine <=> CoA + N6-Acetyl-N6-hydroxy-L-lysine (R03168, EC 2.3.1.102). Catalysed by acetyl CoA:N6-hydroxylysine acetyl transferase: vbsA (RHE_PF00459).
* D-Lysine <=> 6-Amino-2-oxohexanoate. D-Lysine + 2-Oxo acid <=> 6-Amino-2-oxohexanoate + D-Amino acid (R02851, EC 2.6.1.21). Catalysed by D-alanine transaminase: RHE_CH01953.
* L-Serine <=> O-Acetyl-L-serine. L-Serine + Acetyl-CoA <=> O-Acetyl-L-serine + CoA (R00586, EC 2.3.1.30). Catalysed by serine O-acetyltransferase: cysE1 (RHE_CH01903), cysE2 (RHE_CH03627).
* Hydrogen sulfide + O-Acetyl-L-serine <=> Acetate + L-Cysteine. O-Acetyl-L-serine + Hydrogen sulfide <=> L-Cysteine + Acetate (R00897, EC 2.5.1.47). Catalysed by cysteine synthase: cysK1 (RHE_CH00325), cysK2 (RHE_CH01775).
* L-Serine <=> 5,10-Methylenetetrahydromethanopterin. L-Serine + 5,6,7,8-Tetrahydromethanopterin <=> 5,10-Methylenetetrahydromethanopterin + Glycine + H2O (R09099, EC 2.1.2.1). Catalysed by glycine hydroxymethyltransferase: glyA.
* 2-Phospho-D-glycerate <=> 3-Phospho-D-glycerate (R01518, EC 5.4.2.11). Catalysed by 2,3-bisphosphoglycerate-dependent phosphoglycerate mutase: gpmA (RHE_CH00169), RHE_CH02353, RHE_PD00127.
* alpha-D-Glucose 6-phosphate <=> beta-D-Fructose 6-phosphate (R02740, EC 5.3.1.9). Catalysed by glucose-6-phosphate isomerase: pgi.
* Homogentisate <=> 4-Maleylacetoacetate. Homogentisate + Oxygen <=> 4-Maleylacetoacetate (R02519, EC 1.13.11.5). Catalysed by homogentisate 1,2-dioxygenase: hmgA (RHE_CH01746).
* 4-Maleylacetoacetate <=> 4-Fumarylacetoacetate (R03181, EC 5.2.1.2). Catalysed by maleylacetoacetate isomerase: maiA (RHE_CH01748), RHE_CH02410.
* 3-Fumarylpyruvate <=> Fumarate + Pyruvate. 3-Fumarylpyruvate + H2O <=> Fumarate + Pyruvate (R01085, EC 3.7.1.20). Catalysed by fumarylpyruvate hydrolase: RHE_CH02701.
* 3,4-Dihydroxybenzoate <=> 3-Carboxy-cis,cis-muconate. 3,4-Dihydroxybenzoate + Oxygen <=> 3-Carboxy-cis,cis-muconate (R01631, EC 1.13.11.3). Catalysed by protocatechuate 3,4-dioxygenase, alpha subunit: pcaG (RHE_PE00056); protocatechuate 3,4-dioxygenase, beta subunit: pcaH (RHE_PE00057).
* Formate <=> CO2. Formate + NAD+ <=> H+ + CO2 + NADH (R00519, EC 1.17.1.9). Catalysed by formate dehydrogenase major subunit: fdsA (RHE_CH03857); formate dehydrogenase iron-sulfur subunit: fdsB (RHE_CH03858); formate dehydrogenase subunit delta: fdsD (RHE_CH03855); formate dehydrogenase subunit gamma: fdsG (RHE_CH03859).
* 4-Hydroxybenzoate <=> 3,4-Dihydroxybenzoate. 4-Hydroxybenzoate + Oxygen + NADPH + H+ <=> 3,4-Dihydroxybenzoate + NADP+ + H2O (R01298, EC 1.14.13.2). Catalysed by p-hydroxybenzoate 3-monooxygenase: pobA (RHE_CH03444).
* 2,3-Dihydroxytoluene <=> 2-Hydroxy-6-keto-2,4-heptadienoate. 2,3-Dihydroxytoluene + Oxygen <=> 2-Hydroxy-6-keto-2,4-heptadienoate (R04089, EC 1.13.11.2). Catalysed by catechol 2,3-dioxygenase: RHE_CH01232.
* Formaldehyde <=> Formate. Formaldehyde + NAD+ + H2O <=> Formate + NADH + H+ (R00604, EC 1.2.1.46). Catalysed by glutathione-independent formaldehyde dehydrogenase: RHE_PC00119.
* Formaldehyde <=> S-(Hydroxymethyl)glutathione. Glutathione + Formaldehyde <=> S-(Hydroxymethyl)glutathione (R06982, EC 4.4.1.22). Catalysed by S-(hydroxymethyl)glutathione synthase: RHE_PF00400.
* S-(Hydroxymethyl)glutathione <=> S-Formylglutathione. S-(Hydroxymethyl)glutathione + NAD+ <=> S-Formylglutathione + NADH + H+ (R06983, EC 1.1.1.284). Catalysed by S-(hydroxymethyl)glutathione dehydrogenase / alcohol dehydrogenase: RHE_PD00107, adhCch (RHE_CH02227), adhCf (RHE_PF00402).
* S-Formylglutathione <=> Formate. S-Formylglutathione + H2O <=> Formate + Glutathione (R00527, EC 3.1.2.12). Catalysed by S-formylglutathione hydrolase: RHE_PF00401.
* Methylamine <=> N-Methyl-L-glutamate. Methylamine + L-Glutamate <=> Ammonia + N-Methyl-L-glutamate (R01586, EC 2.1.1.21). Catalysed by methylamine---glutamate N-methyltransferase subunit A: glxB (RHE_PE00421); methylamine---glutamate N-methyltransferase subunit B: glxC (RHE_PE00420); methylamine---glutamate N-methyltransferase subunit C: glxD (RHE_PE00419).
* N-Methyl-L-glutamate <=> Formaldehyde. N-Methyl-L-glutamate + Acceptor + H2O <=> L-Glutamate + Formaldehyde + Reduced acceptor (R00609, EC 1.5.99.5). Catalysed by methylglutamate dehydrogenase subunit A: soxBe (RHE_PE00424); methylglutamate dehydrogenase subunit B: soxDe (RHE_PE00425); methylglutamate dehydrogenase subunit C: soxAe (RHE_PE00426); methylglutamate dehydrogenase subunit D: soxGe (RHE_PE00427).
* D-Gluconic acid <=> 6-Phospho-D-gluconate. ATP + D-Gluconic acid <=> ADP + 6-Phospho-D-gluconate (R01737, EC 2.7.1.12). Catalysed by gluconokinase: gntK (RHE_CH00741), idnK (RHE_PC00145).
* 2-Dehydro-3-deoxy-D-gluconate <=> (4S)-4,6-Dihydroxy-2,5-dioxohexanoate. 2-Dehydro-3-deoxy-D-gluconate + NAD+ <=> (4S)-4,6-Dihydroxy-2,5-dioxohexanoate + NADH + H+ (R01542, EC 1.1.1.127). Catalysed by 2-dehydro-3-deoxy-D-gluconate 5-dehydrogenase: RHE_PE00399.
* L-Aspartate 4-semialdehyde <=> (2S,4S)-4-Hydroxy-2,3,4,5-tetrahydrodipicolinate. L-Aspartate 4-semialdehyde + Pyruvate <=> (2S,4S)-4-Hydroxy-2,3,4,5-tetrahydrodipicolinate + H2O (R10147, EC 4.3.3.7). Catalysed by 4-hydroxy-tetrahydrodipicolinate synthase: dapAch1 (RHE_CH00606), dapAch2 (RHE_CH01381), dapAch3 (RHE_CH02792), dapAch4 (RHE_CH03149), RHE_CH03876, dapAb (RHE_PB00031), dapAf1 (RHE_PF00094), dapAf2 (RHE_PF00238), dapAf3 (RHE_PF00398).
* 5-Hydroxyectoine <=> (2S,3S)-2-Acetamido-3-hydroxy-4-aminobutyrate. 5-Hydroxyectoine + H2O <=> (2S,3S)-2-Acetamido-3-hydroxy-4-aminobutyrate (R13638, EC 3.5.4.44). Catalysed by ectoine hydrolase: RHE_PF00180.
* (2S,3S)-2-Acetamido-3-hydroxy-4-aminobutyrate <=> 4-Amino-L-allothreonine. (2S,3S)-2-Acetamido-3-hydroxy-4-aminobutyrate + H2O <=> 4-Amino-L-allothreonine + Acetate (R13639, EC 3.5.1.125). Catalysed by N2-acetyl-L-2,4-diaminobutanoate deacetylase: RHE_PF00179.
* 2-Oxohept-3-enedioate <=> 2,4-Dihydroxyhept-2-enedioate. 2-Oxohept-3-enedioate + H2O <=> 2,4-Dihydroxyhept-2-enedioate (R04132, EC 4.2.1.-). Catalysed by 2-oxo-hept-3-ene-1,7-dioate hydratase: RHE_CH02299.
* 3-Hydroxypimeloyl-CoA <=> 3-Oxopimeloyl-CoA. 3-Hydroxypimeloyl-CoA + NAD+ <=> 3-Oxopimeloyl-CoA + NADH + H+ (R05305, EC 1.1.1.35). Catalysed by 3-hydroxyacyl-CoA dehydrogenase / enoyl-CoA hydratase / 3-hydroxybutyryl-CoA epimerase: fadB2.
* Xanthine <=> Urate. Xanthine + NAD+ + H2O <=> Urate + NADH + H+ (R02103, EC 1.17.1.4). Catalysed by xanthine dehydrogenase small subunit: xdhA (RHE_CH03124); xanthine dehydrogenase large subunit: xdhB (RHE_CH03125).
* (S)-Allantoin <=> Allantoate. (S)-Allantoin + H2O <=> Allantoate (R02425, EC 3.5.2.5). Catalysed by allantoinase: RHE_CH00351; allantoinase: RHE_CH03142.
* Urea <=> HCO3- + Ammonia. Urea + 2 H2O <=> HCO3- + 2 Ammonia (R13420, EC 3.5.1.5). Catalysed by urease subunit alpha: ureC (RHE_CH03305); urease subunit beta: ureB (RHE_CH03308); urease subunit gamma: ureA (RHE_CH03310).
* Ammonia <=> L-Glutamine. ATP + L-Glutamate + Ammonia <=> ADP + Orthophosphate + L-Glutamine (R00253, EC 6.3.1.2). Catalysed by glutamine synthetase: glnA1 (RHE_CH00706), RHE_CH01315, glnA2 (RHE_CH02102), glnA3 (RHE_CH02886), glnII (RHE_CH03104), glnT (RHE_PE00418).
* (S)-Ureidoglycine <=> (S)-Ureidoglycolate. (S)-Ureidoglycine + H2O <=> (S)-Ureidoglycolate + Ammonia (R05554, EC 3.5.3.26). Catalysed by (S)-ureidoglycine aminohydrolase: RHE_PE00346.
* (S)-Allantoin <=> (R)(-)-Allantoin (R03925, EC 5.1.99.3). Catalysed by allantoin racemase: RHE_CH02905.
* Urate <=> 5-Hydroxyisourate. Urate + NADH + H+ + Oxygen <=> 5-Hydroxyisourate + NAD+ + H2O (R09514, EC 1.14.13.113). Catalysed by FAD-dependent urate hydroxylase: RHE_PE00226.
* Acrylic acid <=> Acrylamide. Acrylic acid + Ammonia <=> Acrylamide + H2O (R05551, EC 3.5.1.4). Catalysed by amidase: RHE_PB00103.
* Acrylamide <=> Acrylonitrile. Acrylamide <=> Acrylonitrile + H2O (R05379, EC 4.2.1.84). Catalysed by nitrile hydratase subunit alpha: nthA (RHE_CH02783); nitrile hydratase subunit beta: nthB (RHE_CH02782).
* 3'-Phosphoadenylyl sulfate <=> Adenylyl sulfate. 3'-Phosphoadenylyl sulfate + H2O <=> Adenylyl sulfate + Orthophosphate (R00508, EC 3.1.3.7). Catalysed by 3'(2'), 5'-bisphosphate nucleotidase: pssB (RHE_CH03327).
* O-Succinyl-L-homoserine + Hydrogen sulfide <=> L-Homocysteine + Succinate (R01288, EC 2.5.1.48, 2.5.1.-). Catalysed by cystathionine gamma-synthase: mdeAe (RHE_PE00244); O-succinylhomoserine sulfhydrylase: metZ (RHE_CH00522).
* 3-Oxoadipate <=> 3-Oxoadipyl-CoA. Succinyl-CoA + 3-Oxoadipate <=> Succinate + 3-Oxoadipyl-CoA (R02990, EC 2.8.3.6). Catalysed by 3-oxoadipate CoA-transferase, alpha subunit: pcaI (RHE_PE00201); 3-oxoadipate CoA-transferase, beta subunit: pcaJ (RHE_PE00202).
* Nitrogen <=> Ammonia. 16 ATP + Nitrogen + 8 Reduced ferredoxin + 8 H+ + 16 H2O <=> 16 Orthophosphate + 16 ADP + 8 Oxidized ferredoxin + 2 Ammonia + Hydrogen (R05185, EC 1.18.6.1). Catalysed by nitrogenase molybdenum-iron protein alpha chain: RHE_PD00201, RHE_PD00307; nitrogenase iron protein NifH: RHE_PD00202, RHE_PD00260, RHE_PD00308; nitrogenase molybdenum-iron protein beta chain: RHE_PD00200, RHE_PD00306.
* Thiosulfate <=> Sulfite. Thiosulfate + Cyanide ion <=> Sulfite + Thiocyanate (R01931, EC 2.8.1.1). Catalysed by thiosulfate/3-mercaptopyruvate sulfurtransferase: sseA (RHE_CH01773).
* Parapyruvate <=> Pyruvate. Parapyruvate <=> 2 Pyruvate (R00008, EC 4.1.3.17). Catalysed by 4-hydroxy-4-methyl-2-oxoglutarate aldolase: menG (RHE_PC00179).
* D-Glucose 1-phosphate <=> UDP-glucose. UTP + D-Glucose 1-phosphate <=> Diphosphate + UDP-glucose (R00289, EC 2.7.7.9). Catalysed by UTP--glucose-1-phosphate uridylyltransferase: exoN (RHE_CH03561).
* UDP-glucose <=> UDP-glucuronate. UDP-glucose + H2O + 2 NAD+ <=> UDP-glucuronate + 2 NADH + 2 H+ (R00286, EC 1.1.1.22). Catalysed by UDPglucose 6-dehydrogenase: rkpK (RHE_CH03238).
* 4-Carboxy-4-hydroxy-2-oxoadipate <=> Pyruvate + Oxaloacetate. 4-Carboxy-4-hydroxy-2-oxoadipate <=> Oxaloacetate + Pyruvate (R00350, EC 4.1.3.17). Catalysed by 4-hydroxy-4-methyl-2-oxoglutarate aldolase: menG.
* O-Phospho-L-serine <=> L-Serine. O-Phospho-L-serine + H2O <=> L-Serine + Orthophosphate (R00582, EC 3.1.3.3). Catalysed by phosphoserine phosphatase: serB (RHE_CH02794).
* Ethanol <=> Acetaldehyde. Ethanol + NADP+ <=> Acetaldehyde + NADPH + H+ (R00746, EC 1.1.1.2). Catalysed by alcohol dehydrogenase (NADP+): adh (RHE_CH02758).
* Ethanol <=> Acetaldehyde. Ethanol + NAD+ <=> Acetaldehyde + NADH + H+ (R00754, EC 1.1.1.1). Catalysed by alcohol dehydrogenase: RHE_CH00460, RHE_CH01189, RHE_CH02474, RHE_CH02884, RHE_PD00107, RHE_PF00203; S-(hydroxymethyl)glutathione dehydrogenase / alcohol dehydrogenase: RHE_PD00107, adhCch, adhCf; alcohol dehydrogenase, propanol-preferring: adhA1 (RHE_PC00105), adhA2 (RHE_PC00106), RHE_PD00020.
* D-Fructose 1-phosphate <=> Glycerone phosphate. D-Fructose 1-phosphate <=> Glycerone phosphate + D-Glyceraldehyde (R02568, EC 4.1.2.13). Catalysed by fructose-bisphosphate aldolase, class I: fbaB.
* alpha-D-Glucose <=> beta-D-Glucose (R01602, EC 5.1.3.3). Catalysed by aldose 1-epimerase: RHE_CH03692, galM (RHE_CH04034).
* D-Glucono-1,5-lactone <=> D-Gluconic acid. D-Glucono-1,5-lactone + H2O <=> D-Gluconic acid (R01519, EC 3.1.1.17). Catalysed by gluconolactonase: RHE_CH03704, RHE_PC00140, RHE_PF00485.
* beta-D-Glucose <=> beta-D-Glucose 6-phosphate. ATP + beta-D-Glucose <=> ADP + beta-D-Glucose 6-phosphate (R01600, EC 2.7.1.2). Catalysed by glucokinase: glk (RHE_CH00172).
* alpha-D-Glucose <=> alpha-D-Glucose 6-phosphate. ATP + alpha-D-Glucose <=> ADP + alpha-D-Glucose 6-phosphate (R01786, EC 2.7.1.2). Catalysed by glucokinase: glk.
* D-Glucose 1-phosphate <=> alpha-D-Glucose 6-phosphate (R00959, EC 5.4.2.2). Catalysed by phosphoglucomutase: pgm (RHE_CH03597).
* Butanoyl-CoA <=> Crotonoyl-CoA. Butanoyl-CoA + FAD <=> FADH2 + Crotonoyl-CoA (R01175, EC 1.3.8.1). Catalysed by butyryl-CoA dehydrogenase: RHE_PC00069.
* myo-Inositol <=> 2,4,6/3,5-Pentahydroxycyclohexanone. myo-Inositol + NAD+ <=> 2,4,6/3,5-Pentahydroxycyclohexanone + NADH + H+ (R01183, EC 1.1.1.18). Catalysed by myo-inositol 2-dehydrogenase / D-chiro-inositol 1-dehydrogenase: RHE_CH01209, RHE_CH02357, idhA (RHE_CH03170).
* 2,4,6/3,5-Pentahydroxycyclohexanone <=> 3D-3,5/4-Trihydroxycyclohexane-1,2-dione. 2,4,6/3,5-Pentahydroxycyclohexanone <=> 3D-3,5/4-Trihydroxycyclohexane-1,2-dione + H2O (R02782, EC 4.2.1.44). Catalysed by inosose dehydratase: iolE (RHE_CH01342), RHE_PF00446.
* 3D-3,5/4-Trihydroxycyclohexane-1,2-dione <=> 5-Deoxy-D-glucuronate. 3D-3,5/4-Trihydroxycyclohexane-1,2-dione + H2O <=> 5-Deoxy-D-glucuronate (R08603, EC 3.7.1.22). Catalysed by 3D-(3,5/4)-trihydroxycyclohexane-1,2-dione acylhydrolase (decyclizing): iolD (RHE_CH01343).
* 5-Deoxy-D-glucuronate <=> 2-Deoxy-5-keto-D-gluconic acid (R08503, EC 5.3.1.30). Catalysed by 5-deoxy-glucuronate isomerase: iolB (RHE_CH01341).
* 2-Deoxy-5-keto-D-gluconic acid <=> 2-Deoxy-5-keto-D-gluconic acid 6-phosphate. 2-Deoxy-5-keto-D-gluconic acid + ATP <=> 2-Deoxy-5-keto-D-gluconic acid 6-phosphate + ADP (R05661, EC 2.7.1.92). Catalysed by 5-dehydro-2-deoxygluconokinase: iolC (RHE_CH01344).
* Benzoyl phosphate <=> Benzoate. Benzoyl phosphate + H2O <=> Benzoate + Orthophosphate (R01421, EC 3.6.1.7). Catalysed by acylphosphatase: RHE_CH02378.
* D-Glucuronate <=> D-Fructuronate (R01482, EC 5.3.1.12). Catalysed by glucuronate isomerase: uxaC.
* Pyridoxine <=> Pyridoxal. Pyridoxine + NADP+ <=> Pyridoxal + NADPH + H+ (R01708, EC 1.1.1.65). Catalysed by pyridoxine 4-dehydrogenase: RHE_CH00449, RHE_PC00204.
* Pyridoxamine <=> Pyridoxal. Pyridoxamine + H2O + Oxygen <=> Pyridoxal + Ammonia + Hydrogen peroxide (R01710, EC 1.4.3.5). Catalysed by pyridoxamine 5'-phosphate oxidase: pdxH (RHE_CH00941), RHE_PF00007.
* Pyridoxine <=> Pyridoxal. Pyridoxine + Oxygen <=> Pyridoxal + Hydrogen peroxide (R01711, EC 1.4.3.5). Catalysed by pyridoxamine 5'-phosphate oxidase: pdxH, RHE_PF00007.
* L-Homoserine <=> O-Phospho-L-homoserine. ATP + L-Homoserine <=> ADP + O-Phospho-L-homoserine (R01771, EC 2.7.1.39). Catalysed by homoserine kinase type II: thrB (RHE_CH00962).
* O-Phospho-L-homoserine <=> L-Threonine. O-Phospho-L-homoserine + H2O <=> L-Threonine + Orthophosphate (R01466, EC 4.2.3.1). Catalysed by threonine synthase: thrC (RHE_CH00979).
* L-Threonine <=> Glycine. L-Threonine <=> Glycine + Acetaldehyde (R00751, EC 4.1.2.48). Catalysed by threonine aldolase: RHE_CH03568.
* L-Homoserine <=> L-Aspartate 4-semialdehyde. L-Homoserine + NAD+ <=> L-Aspartate 4-semialdehyde + NADH + H+ (R01773, EC 1.1.1.3). Catalysed by homoserine dehydrogenase: thrA (RHE_CH01878).
* L-Homoserine <=> L-Aspartate 4-semialdehyde. L-Homoserine + NADP+ <=> L-Aspartate 4-semialdehyde + NADPH + H+ (R01775, EC 1.1.1.3). Catalysed by homoserine dehydrogenase: thrA.
* L-Homoserine <=> O-Succinyl-L-homoserine. Succinyl-CoA + L-Homoserine <=> CoA + O-Succinyl-L-homoserine (R01777, EC 2.3.1.46). Catalysed by homoserine O-succinyltransferase/O-acetyltransferase: metA (RHE_CH04033).
* L-Rhamnose <=> L-Rhamnulose (R02437, EC 5.3.1.14). Catalysed by L-rhamnose isomerase / sugar isomerase: RHE_PE00292.
* D-Mannonate <=> D-Fructuronate. D-Mannonate + NAD+ <=> D-Fructuronate + NADH + H+ (R02454, EC 1.1.1.57). Catalysed by fructuronate reductase: uxuB (RHE_CH00089).
* (4R,7R)-4-Isopropenyl-7-methyl-2-oxo-oxepanone <=> (3R)-6-Hydroxy-3-isopropenyl-heptanoate. (4R,7R)-4-Isopropenyl-7-methyl-2-oxo-oxepanone + H2O <=> (3R)-6-Hydroxy-3-isopropenyl-heptanoate (R06390, EC 3.1.1.83). Catalysed by epsilon-lactone hydrolase: RHE_CH01714.
* epsilon-Caprolactone <=> 6-Hydroxyhexanoic acid. epsilon-Caprolactone + H2O <=> 6-Hydroxyhexanoic acid (R03751, EC 3.1.1.17, 3.1.1.83). Catalysed by gluconolactonase: RHE_CH03704, RHE_PC00140, RHE_PF00485; epsilon-lactone hydrolase: RHE_CH01714.
* N-Succinyl-LL-2,6-diaminoheptanedioate <=> LL-2,6-Diaminoheptanedioate. N-Succinyl-LL-2,6-diaminoheptanedioate + H2O <=> Succinate + LL-2,6-Diaminoheptanedioate (R02734, EC 3.5.1.18). Catalysed by succinyl-diaminopimelate desuccinylase: dapE2 (RHE_CH00417).
* LL-2,6-Diaminoheptanedioate <=> meso-2,6-Diaminoheptanedioate (R02735, EC 5.1.1.7). Catalysed by diaminopimelate epimerase: dapF (RHE_CH03955).
* meso-2,6-Diaminoheptanedioate <=> L-Lysine. meso-2,6-Diaminoheptanedioate <=> L-Lysine + CO2 (R00451, EC 4.1.1.20). Catalysed by diaminopimelate decarboxylase: lysA (RHE_CH03797).
* 2-Carboxy-2,5-dihydro-5-oxofuran-2-acetate <=> 3-Carboxy-cis,cis-muconate (R03307, EC 5.5.1.2). Catalysed by 3-carboxy-cis,cis-muconate cycloisomerase: pcaB (RHE_PE00055).
* 2-Carboxy-2,5-dihydro-5-oxofuran-2-acetate <=> 2-Oxo-2,3-dihydrofuran-5-acetate. 2-Carboxy-2,5-dihydro-5-oxofuran-2-acetate <=> 2-Oxo-2,3-dihydrofuran-5-acetate + CO2 (R03470, EC 4.1.1.44). Catalysed by 4-carboxymuconolactone decarboxylase: RHE_PD00084, RHE_PD00115, pcaCe (RHE_PE00058), pcaCf (RHE_PF00193).
* (2E)-5-Methylhexa-2,4-dienoyl-CoA <=> 3-Hydroxy-5-methylhex-4-enoyl-CoA. (2E)-5-Methylhexa-2,4-dienoyl-CoA + H2O <=> 3-Hydroxy-5-methylhex-4-enoyl-CoA (R08093, EC 4.2.1.17). Catalysed by enoyl-CoA hydratase: rpsT; 3-hydroxyacyl-CoA dehydrogenase / enoyl-CoA hydratase / 3-hydroxybutyryl-CoA epimerase: fadB2.
* 3-Hydroxy-5-methylhex-4-enoyl-CoA <=> 5-Methyl-3-oxo-4-hexenoyl-CoA. 3-Hydroxy-5-methylhex-4-enoyl-CoA + NAD+ <=> 5-Methyl-3-oxo-4-hexenoyl-CoA + NADH + H+ (R08094, EC 1.1.1.35). Catalysed by 3-hydroxyacyl-CoA dehydrogenase / enoyl-CoA hydratase / 3-hydroxybutyryl-CoA epimerase: fadB2.
* O-Phospho-L-serine <=> 3-Phosphonooxypyruvate. O-Phospho-L-serine + 2-Oxoglutarate <=> 3-Phosphonooxypyruvate + L-Glutamate (R04173, EC 2.6.1.52). Catalysed by phosphoserine aminotransferase: serC (RHE_CH03455).
* 2,3,4,5-Tetrahydrodipicolinate <=> (2S,4S)-4-Hydroxy-2,3,4,5-tetrahydrodipicolinate. 2,3,4,5-Tetrahydrodipicolinate + NAD+ + H2O <=> (2S,4S)-4-Hydroxy-2,3,4,5-tetrahydrodipicolinate + NADH + H+ (R04198, EC 1.17.1.8). Catalysed by 4-hydroxy-tetrahydrodipicolinate reductase: dapB1 (RHE_CH00170), dapB2 (RHE_CH02593).
* 2,3,4,5-Tetrahydrodipicolinate <=> (2S,4S)-4-Hydroxy-2,3,4,5-tetrahydrodipicolinate. 2,3,4,5-Tetrahydrodipicolinate + NADP+ + H2O <=> (2S,4S)-4-Hydroxy-2,3,4,5-tetrahydrodipicolinate + NADPH + H+ (R04199, EC 1.17.1.8). Catalysed by 4-hydroxy-tetrahydrodipicolinate reductase: dapB1, dapB2.
* Protoanemonin <=> cis-Acetylacrylate. Protoanemonin + H2O <=> cis-Acetylacrylate (R05510, EC 3.1.1.45). Catalysed by carboxymethylenebutenolidase: RHE_PE00366.
* 2,3,4,5-Tetrahydrodipicolinate <=> N-Succinyl-2-L-amino-6-oxoheptanedioate. Succinyl-CoA + 2,3,4,5-Tetrahydrodipicolinate + H2O <=> CoA + N-Succinyl-2-L-amino-6-oxoheptanedioate (R04365, EC 2.3.1.117). Catalysed by 2,3,4,5-tetrahydropyridine-2,6-dicarboxylate N-succinyltransferase: dapD (RHE_CH00418).
* N-Succinyl-LL-2,6-diaminoheptanedioate <=> N-Succinyl-2-L-amino-6-oxoheptanedioate. N-Succinyl-LL-2,6-diaminoheptanedioate + 2-Oxoglutarate <=> N-Succinyl-2-L-amino-6-oxoheptanedioate + L-Glutamate (R04475, EC 2.6.1.17). Catalysed by acetylornithine/N-succinyldiaminopimelate aminotransferase: argD1 (RHE_CH00516).
* cis-4-Carboxymethylenebut-2-en-4-olide <=> 2-Maleylacetate. cis-4-Carboxymethylenebut-2-en-4-olide + H2O <=> 2-Maleylacetate (R03893, EC 3.1.1.45). Catalysed by carboxymethylenebutenolidase: RHE_PE00366.
* 3-Sulfocatechol <=> 2-Hydroxymuconate. 3-Sulfocatechol + Oxygen + H2O <=> 2-Hydroxymuconate + Sulfite (R07795, EC 1.13.11.2). Catalysed by catechol 2,3-dioxygenase: RHE_CH01232.
* Chloroacetaldehyde <=> Chloroacetic acid. Chloroacetaldehyde + NAD+ + H2O <=> Chloroacetic acid + NADH + H+ (R05286, EC 1.2.1.3). Catalysed by aldehyde dehydrogenase (NAD+): RHE_PF00338, RHE_PF00359.
* Chloroacetic acid <=> Glycolate. Chloroacetic acid + H2O <=> Glycolate + Hydrochloric acid (R05287, EC 3.8.1.2, 3.8.1.3). Catalysed by 2-haloacid dehalogenase: RHE_CH00996, RHE_PF00342; haloacetate dehalogenase: RHE_PF00268.
* trans-3-Chloro-2-propene-1-ol <=> trans-3-Chloroallyl aldehyde. trans-3-Chloro-2-propene-1-ol + NAD+ <=> trans-3-Chloroallyl aldehyde + NADH + H+ (R05233, EC 1.1.1.1). Catalysed by alcohol dehydrogenase: RHE_CH00460, RHE_CH01189, RHE_CH02474, RHE_CH02884, RHE_PD00107, RHE_PF00203; S-(hydroxymethyl)glutathione dehydrogenase / alcohol dehydrogenase: RHE_PD00107, adhCch, adhCf; alcohol dehydrogenase, propanol-preferring: adhA1, adhA2, RHE_PD00020.
* trans-3-Chloroallyl aldehyde <=> trans-3-Chloroacrylic acid. trans-3-Chloroallyl aldehyde + H2O <=> trans-3-Chloroacrylic acid + 2 H+ (R05237, EC 1.2.1.3). Catalysed by aldehyde dehydrogenase (NAD+): RHE_PF00338, RHE_PF00359.
* cis-3-Chloro-2-propene-1-ol <=> cis-3-Chloroallyl aldehyde. cis-3-Chloro-2-propene-1-ol + NAD+ <=> cis-3-Chloroallyl aldehyde + NADH + H+ (R05234, EC 1.1.1.1). Catalysed by alcohol dehydrogenase: RHE_CH00460, RHE_CH01189, RHE_CH02474, RHE_CH02884, RHE_PD00107, RHE_PF00203; S-(hydroxymethyl)glutathione dehydrogenase / alcohol dehydrogenase: RHE_PD00107, adhCch, adhCf; alcohol dehydrogenase, propanol-preferring: adhA1, adhA2, RHE_PD00020.
* cis-3-Chloroallyl aldehyde <=> cis-3-Chloroacrylic acid. cis-3-Chloroallyl aldehyde + H2O <=> cis-3-Chloroacrylic acid + 2 H+ (R05238, EC 1.2.1.3). Catalysed by aldehyde dehydrogenase (NAD+): RHE_PF00338, RHE_PF00359.
* 3-Vinylcatechol <=> 2-Hydroxy-6-oxoocta-2,4,7-trienoate. 3-Vinylcatechol + Oxygen <=> 2-Hydroxy-6-oxoocta-2,4,7-trienoate (R05404, EC 1.13.11.2). Catalysed by catechol 2,3-dioxygenase: RHE_CH01232.
* Phenylpropanoate <=> cis-3-(Carboxy-ethyl)-3,5-cyclo-hexadiene-1,2-diol. Phenylpropanoate + Oxygen + NADH + H+ <=> cis-3-(Carboxy-ethyl)-3,5-cyclo-hexadiene-1,2-diol + NAD+ (R06782, EC 1.14.12.19). Catalysed by 3-phenylpropionate/trans-cinnamate dioxygenase ferredoxin reductase component: RHE_CH01347, mocFch, mocFe; 3-phenylpropionate/trans-cinnamate dioxygenase ferredoxin component: mocEch, mocEe.
* 4-Chlorocatechol <=> 3-Chloro-cis,cis-muconate. 4-Chlorocatechol + Oxygen <=> 3-Chloro-cis,cis-muconate (R04258, EC 1.13.11.1). Catalysed by catechol 1,2-dioxygenase: RHE_CH02298.
* 4-Chlorocatechol <=> 5-Chloro-2-hydroxymuconic semialdehyde. 4-Chlorocatechol + Oxygen <=> 5-Chloro-2-hydroxymuconic semialdehyde (R05406, EC 1.13.11.2). Catalysed by catechol 2,3-dioxygenase: RHE_CH01232.
* Lactoyl-CoA <=> (S)-Lactate. Lactoyl-CoA + Acetate <=> (S)-Lactate + Acetyl-CoA (R05508, EC 2.8.3.1). Catalysed by propionate CoA-transferase: RHE_CH01720.
* cis-2-Chloro-4-carboxymethylenebut-2-en-1,4-olide <=> 2-Chloromaleylacetate. cis-2-Chloro-4-carboxymethylenebut-2-en-1,4-olide + H2O <=> 2-Chloromaleylacetate (R05511, EC 3.1.1.45). Catalysed by carboxymethylenebutenolidase: RHE_PE00366.
* trans-4-Carboxymethylenebut-2-en-4-olide <=> 2-Maleylacetate. trans-4-Carboxymethylenebut-2-en-4-olide + H2O <=> 2-Maleylacetate (R06838, EC 3.1.1.45). Catalysed by carboxymethylenebutenolidase: RHE_PE00366.
* Hydroxyatrazine <=> N-Isopropylammelide. Hydroxyatrazine + H2O <=> N-Isopropylammelide + Ethylamine (R05559, EC 3.5.4.43). Catalysed by hydroxydechloroatrazine ethylaminohydrolase: RHE_PC00089.
* Urea-1-carboxylate <=> CO2. Urea-1-carboxylate + H2O <=> 2 CO2 + 2 Ammonia (R00005, EC 3.5.1.54). Catalysed by allophanate hydrolase: RHE_PC00188, RHE_PE00117.
* Biuret <=> Urea-1-carboxylate. Biuret + H2O <=> Urea-1-carboxylate + Ammonia (R05563, EC 3.5.1.84). Catalysed by biuret amidohydrolase: RHE_PE00112.
* 2-Chloro-4-hydroxy-6-amino-1,3,5-triazine <=> Ammelide. 2-Chloro-4-hydroxy-6-amino-1,3,5-triazine + H2O <=> Ammelide + Hydrochloric acid (R06966, EC 3.5.4.43). Catalysed by hydroxydechloroatrazine ethylaminohydrolase: RHE_PC00089.
* D-Mannonate <=> 2-Dehydro-3-deoxy-D-gluconate. D-Mannonate <=> 2-Dehydro-3-deoxy-D-gluconate + H2O (R05606, EC 4.2.1.8). Catalysed by mannonate dehydratase: uxuAch (RHE_CH02058), uxuAb (RHE_PB00006).
* Trimethylamine N-oxide <=> Trimethylamine. Trimethylamine + NADPH + H+ + Oxygen <=> Trimethylamine N-oxide + NADP+ + H2O (R05623, EC 1.14.13.148). Catalysed by trimethylamine monooxygenase: RHE_PE00411.
* (4S,7R)-4-Isopropenyl-7-methyl-2-oxo-oxepanone <=> (3S)-6-Hydroxy-3-isopropenyl-heptanoate. (4S,7R)-4-Isopropenyl-7-methyl-2-oxo-oxepanone + H2O <=> (3S)-6-Hydroxy-3-isopropenyl-heptanoate (R06392, EC 3.1.1.83). Catalysed by epsilon-lactone hydrolase: RHE_CH01714.
* 2,5-Dichloro-carboxymethylenebut-2-en-4-olide <=> 2,5-Dichloro-4-oxohex-2-enedioate. 2,5-Dichloro-carboxymethylenebut-2-en-4-olide + H2O <=> 2,5-Dichloro-4-oxohex-2-enedioate (R06835, EC 3.1.1.45). Catalysed by carboxymethylenebutenolidase: RHE_PE00366.
* 1-Hydroxymethylnaphthalene <=> 1-Naphthaldehyde. 1-Hydroxymethylnaphthalene + NAD+ <=> 1-Naphthaldehyde + NADH + H+ (R06917, EC 1.1.1.1). Catalysed by alcohol dehydrogenase: RHE_CH00460, RHE_CH01189, RHE_CH02474, RHE_CH02884, RHE_PD00107, RHE_PF00203; S-(hydroxymethyl)glutathione dehydrogenase / alcohol dehydrogenase: RHE_PD00107, adhCch, adhCf; alcohol dehydrogenase, propanol-preferring: adhA1, adhA2, RHE_PD00020.
* (2-Naphthyl)methanol <=> 2-Naphthaldehyde. (2-Naphthyl)methanol + NAD+ <=> 2-Naphthaldehyde + NADH + H+ (R06927, EC 1.1.1.1). Catalysed by alcohol dehydrogenase: RHE_CH00460, RHE_CH01189, RHE_CH02474, RHE_CH02884, RHE_PD00107, RHE_PF00203; S-(hydroxymethyl)glutathione dehydrogenase / alcohol dehydrogenase: RHE_PD00107, adhCch, adhCf; alcohol dehydrogenase, propanol-preferring: adhA1, adhA2, RHE_PD00020.
* Phenylacetonitrile <=> 2-Phenylacetamide. Phenylacetonitrile + H2O <=> 2-Phenylacetamide (R07854, EC 4.2.1.84). Catalysed by nitrile hydratase subunit alpha: nthA; nitrile hydratase subunit beta: nthB.
* 2-Phenylacetamide <=> Phenylacetic acid. 2-Phenylacetamide + H2O <=> Phenylacetic acid + Ammonia (R02540, EC 3.5.1.4). Catalysed by amidase: RHE_PB00103.
* Bromoxynil <=> 3,5-Dibromo-4-hydroxybenzamide. Bromoxynil + H2O <=> 3,5-Dibromo-4-hydroxybenzamide (R07780, EC 4.2.1.84). Catalysed by nitrile hydratase subunit alpha: nthA; nitrile hydratase subunit beta: nthB.
* Benzonitrile <=> Benzamide. Benzonitrile + H2O <=> Benzamide (R05596, EC 4.2.1.84). Catalysed by nitrile hydratase subunit alpha: nthA; nitrile hydratase subunit beta: nthB.
* Benzamide <=> Benzoate. Benzamide + H2O <=> Benzoate + Ammonia (R05590, EC 3.5.1.4). Catalysed by amidase: RHE_PB00103.
* Trinitrotoluene <=> 4-Hydroxylamino-2,6-dinitrotoluene. Trinitrotoluene + 2 NADPH + 2 H+ <=> 4-Hydroxylamino-2,6-dinitrotoluene + 2 NADP+ + H2O (R08014, EC 1.-.-.-). Catalysed by N-ethylmaleimide reductase: nerA (RHE_CH02979).
* Trinitrotoluene <=> 4-Hydroxylamino-2,6-dinitrotoluene. Trinitrotoluene + 2 NADH + 2 H+ <=> 4-Hydroxylamino-2,6-dinitrotoluene + 2 NAD+ + H2O (R08017, EC 1.-.-.-). Catalysed by N-ethylmaleimide reductase: nerA.
* Trinitrotoluene <=> 2-Hydroxylamino-4,6-dinitrotoluene. Trinitrotoluene + 2 NADH + 2 H+ <=> 2-Hydroxylamino-4,6-dinitrotoluene + 2 NAD+ + H2O (R08042, EC 1.-.-.-). Catalysed by N-ethylmaleimide reductase: nerA.
* 3-Fluorocatechol <=> 2-Fluoro-cis,cis-muconate. 3-Fluorocatechol + Oxygen <=> 2-Fluoro-cis,cis-muconate (R08114, EC 1.13.11.1). Catalysed by catechol 1,2-dioxygenase: RHE_CH02298.
* 5-Fluoromuconolactone <=> 2-Maleylacetate. 5-Fluoromuconolactone + H2O <=> 2-Maleylacetate + Hydrofluoric acid (R08120, EC 3.1.1.45). Catalysed by carboxymethylenebutenolidase: RHE_PE00366.
* 4-Fluorocatechol <=> 3-Fluoro-cis,cis-muconate. 4-Fluorocatechol + Oxygen <=> 3-Fluoro-cis,cis-muconate (R08115, EC 1.13.11.1). Catalysed by catechol 1,2-dioxygenase: RHE_CH02298.
* 4-Fluoromuconolactone <=> 2-Maleylacetate. 4-Fluoromuconolactone + H2O <=> 2-Maleylacetate + Hydrofluoric acid (R08121, EC 3.1.1.45). Catalysed by carboxymethylenebutenolidase: RHE_PE00366.
* L-Fucose <=> L-Fucono-1,5-lactone. L-Fucose + NAD+ <=> L-Fucono-1,5-lactone + NADH + H+ (R08926, EC 1.1.1.122). Catalysed by D-threo-aldose 1-dehydrogenase: RHE_CH00494, RHE_PF00418.
* L-Fuconate <=> 2-Dehydro-3-deoxy-L-fuconate. L-Fuconate <=> 2-Dehydro-3-deoxy-L-fuconate + H2O (R03688, EC 4.2.1.68). Catalysed by L-fuconate dehydratase: RHE_PE00430.
* 2-Dehydro-3-deoxy-L-fuconate <=> 2,4-Diketo-3-deoxy-L-fuconate. 2-Dehydro-3-deoxy-L-fuconate + NAD+ <=> 2,4-Diketo-3-deoxy-L-fuconate + NADH + H+ (R10690, EC 1.1.1.434). Catalysed by 2-dehydro-3-deoxy-L-fuconate 4-dehydrogenase: RHE_PE00431.
* Tetrachlorocatechol <=> Tetrachloro-cis,cis-muconate. Tetrachlorocatechol + Oxygen <=> Tetrachloro-cis,cis-muconate (R09134, EC 1.13.11.1). Catalysed by catechol 1,2-dioxygenase: RHE_CH02298.
* 2,3,5-Trichlorodienelactone <=> 2,3,5-Trichloromaleylacetate. 2,3,5-Trichlorodienelactone + H2O <=> 2,3,5-Trichloromaleylacetate (R09136, EC 3.1.1.45). Catalysed by carboxymethylenebutenolidase: RHE_PE00366.
* 3-Chloro-2-methyldienelactone <=> 3-Chloro-2-methylmaleylacetate. 3-Chloro-2-methyldienelactone + H2O <=> 3-Chloro-2-methylmaleylacetate (R09220, EC 3.1.1.45). Catalysed by carboxymethylenebutenolidase: RHE_PE00366.
* 2-Chloro-5-methyl-cis-dienelactone <=> 2-Chloro-5-methylmaleylacetate. 2-Chloro-5-methyl-cis-dienelactone + H2O <=> 2-Chloro-5-methylmaleylacetate (R09222, EC 3.1.1.45). Catalysed by carboxymethylenebutenolidase: RHE_PE00366.
* 1D-chiro-Inositol <=> 1-Keto-D-chiro-inositol. 1D-chiro-Inositol + NAD+ <=> 1-Keto-D-chiro-inositol + NADH + H+ (R09951, EC 1.1.1.369). Catalysed by myo-inositol 2-dehydrogenase / D-chiro-inositol 1-dehydrogenase: RHE_CH01209, RHE_CH02357, idhA.
* 1-Keto-D-chiro-inositol <=> 2,4,6/3,5-Pentahydroxycyclohexanone (R09952, EC 5.3.99.11). Catalysed by 2-keto-myo-inositol isomerase: RHE_PE00448.
* Methanesulfonic acid <=> Sulfite. Methanesulfonic acid + Reduced FMN + Oxygen <=> FMN + Sulfite + H2O + Formaldehyde (R10206, EC 1.14.14.34, 1.14.14.5). Catalysed by FMN reductase: RHE_PC00012, RHE_PD00120; alkanesulfonate monooxygenase: ssuD (RHE_CH02432), RHE_PC00151.
* Guanidine <=> Carboxyguanidine. ATP + Guanidine + HCO3- <=> ADP + Orthophosphate + Carboxyguanidine (R13626, EC 6.3.4.26). Catalysed by urea/guanidine carboxylase: RHE_PE00118.

Other genes on the map
* RHE_PE00400: probable 4-deoxy-L-threo-5-hexosulose-uronate ketol-isomerase protein [K01815; EC 5.3.1.17]
* fucUch1 (RHE_CH00463): fucose dissimilation pathway protein [K02431; EC 5.1.3.29]
* fucUch2 (RHE_CH00493): fucose dissimilation pathway protein [K02431; EC 5.1.3.29]
* fucUc (RHE_PC00099): fucose dissimilation pathway protein [K02431; EC 5.1.3.29]
* fdx (RHE_CH02338): ferredoxin, 2Fe-2S FDII electron transport iron-sulfur protein [K04755]

Modules complete in this genome
* Pentose phosphate pathway (Pentose phosphate cycle) (M00004)
* Pentose phosphate pathway, oxidative phase, glucose-6P => ribulose-5P (M00006)
* Pentose phosphate pathway, non-oxidative phase, fructose-6P => ribose-5P (M00007)
* Entner-Doudoroff pathway, glucose-6P => glyceraldehyde-3P + pyruvate (M00008)
* Assimilatory nitrate reduction, nitrate => ammonia (M00531)
* CAM (Crassulacean acid metabolism), light (M00169)
* Nitrogen fixation, nitrogen => ammonia (M00175)
* Ectoine degradation, ectoine => aspartate (M00919)
